SRR9219911.asm1 (Gibbons-Lab/2021_microbiome_course_data): NAD Metabolism
Organism: an organism or community that the file does not name
5 reactions and 5 genes.
The model file names no subsystems; reactions are grouped by the subsystem or pathway that their identifiers have in BiGG, VMH, KEGG or MetaCyc, so a group may be only a fragment of its pathway.

- ATP + Deamino-NAD+ + L-Glutamine + H2O → AMP + L-Glutamate + H+ + NAD+ + Diphosphate in the cytosol. Nicotinate-mononucleotide adenylyltransferase (EC 6.3.5.1), encoded by k141_17_77 or k141_35_341.
- H2O + NMN → Phosphate + N Ribosylnicotinamide in the cytosol. Nicotinamide ribonucleotide phosphohydrolase (EC 3.1.3.-, 3.1.3.5), encoded by k141_24_151.
- Phosphate + N Ribosylnicotinamide ⇌ H+ + Nicotinamide + Alpha-D-Ribose 1-phosphate in the cytosol. Purine nucleoside phosphorylase (EC 2.4.2.1), encoded by k141_24_75 or k141_24_76.
- H+ + Nicotinate + Alpha-D-Ribose 1-phosphate → Nicotinate D-ribonucleoside + Phosphate in the cytosol. Nucleotide phosphatase (EC 2.4.2.1), encoded by k141_24_76.
- H2O + Nicotinate D-ribonucleotide → Nicotinate D-ribonucleoside + Phosphate in the cytosol. 5'-nucleotidase (EC 3.1.3.-, 3.1.3.5), encoded by k141_24_151.